Cardiolipin Biosynthesis CL(i-12:0/i-13:0/a-17:0/i-15:0)[rac] (SMP0495757)

Organism: Mus musculus
Category: Metabolite Pathway / Metabolic

Description
Cardiolipin (CL) is an important component of the inner mitochondrial membrane where it constitutes about 20% of the total lipid composition. It is essential for the optimal function of numerous enzymes that are involved in mitochondrial energy metabolism (Wikipedia). Cardiolipin biosynthesis occurs mainly in the mitochondria, but there also exists an alternative synthesis route for CDP-diacylglycerol that takes place in the endoplasmic reticulum. This second route may supplement this pathway. All membrane-localized enzymes are coloured dark green in the image. First, dihydroxyacetone phosphate (or glycerone phosphate) from glycolysis is used by the cytosolic enzyme glycerol-3-phosphate dehydrogenase [NAD(+)] to synthesize sn-glycerol 3-phosphate. Second, the mitochondrial outer membrane enzyme glycerol-3-phosphate acyltransferase esterifies an acyl-group to the sn-1 position of sn-glycerol 3-phosphate to form 1-acyl-sn-glycerol 3-phosphate (lysophosphatidic acid or LPA). Third, the enzyme 1-acyl-sn-glycerol-3-phosphate acyltransferase converts LPA into phosphatidic acid (PA or 1,2-diacyl-sn-glycerol 3-phosphate) by esterifying an acyl-group to the sn-2 position of the glycerol backbone. PA is then transferred to the inner mitochondrial membrane to continue cardiolipin synthesis. Fourth, magnesium-dependent phosphatidate cytidylyltransferase catalyzes the conversion of PA into CDP-diacylglycerol. Fifth, CDP-diacylglycerol--glycerol-3-phosphate 3-phosphatidyltransferase synthesizes phosphatidylglycerophosphate (PGP). Sixth, phosphatidylglycerophosphatase and protein-tyrosine phosphatase dephosphorylates PGP to form phosphatidylglycerol (PG). Last, cardiolipin synthase catalyzes the synthesis of cardiolipin by transferring a phosphatidyl group from a second CDP-diacylglycerol to PG. It requires a divalent metal cation cofactor.

Reactions among these elements
1. Dihydroxyacetone phosphate + NADH => Glycerol 3-phosphate + NAD; catalyst: Glycerol-3-phosphate dehydrogenase [NAD(+)], cytoplasmic (Gpd1)
2. Isododecanoyl-CoA + Glycerol 3-phosphate => Coenzyme A + LysoPA(i-12:0/0:0); catalyst: Glycerol-3-phosphate acyltransferase
3. LysoPA(i-12:0/0:0) + Isotridecanoyl-CoA => PA(i-12:0/i-13:0) + Coenzyme A; catalyst: 1-Acyl-sn-glycerol-3-phosphate acyltransferase epsilon
4. Cytidine triphosphate + PA(i-12:0/i-13:0) => Pyrophosphate + CDP-DG(i-12:0/i-13:0); catalyst: Phosphatidate cytidylyltransferase 2
5. CDP-DG(i-12:0/i-13:0) + Glycerol 3-phosphate => PGP(i-12:0/i-13:0) + Cytidine monophosphate; catalyst: CDP-diacylglycerol--glycerol-3-phosphate 3-phosphatidyltransferase, mitochondrial

Proteins
Glycerol-3-phosphate dehydrogenase [NAD(+)], cytoplasmic (Gpd1, P13707); Glycerol-3-phosphate dehydrogenase [NAD(+)], cytoplasmic (Gpd1, Q5DTS5); 1-Acyl-sn-glycerol-3-phosphate acyltransferase epsilon (Agpat5, Q9D1E8); 1-acyl-sn-glycerol-3-phosphate acyltransferase epsilon (Agpat5, Q8CGN6); Phosphatidate cytidylyltransferase 2 (Cds2, Q99L43); Phosphatidate cytidylyltransferase 2 (Cds2, Q6NSU1); CDP-diacylglycerol--glycerol-3-phosphate 3-phosphatidyltransferase, mitochondrial (Pgs1, Q8BHF7); CDP-diacylglycerol--glycerol-3-phosphate 3-phosphatidyltransferase, mitochondrial (Pgs1, Q8R4R7); Phosphatidylglycerophosphatase and protein-tyrosine phosphatase 1 (Ptpmt1, Q66GT5); Phosphatidylglycerophosphatase and protein-tyrosine phosphatase 1 (Ptpmt1, Q9D622); Glycerol-3-phosphate acyltransferase; Cardiolipin synthase

Genes in the diagram
Gpam, Crls1

Metabolites
CDP-DG(a-17:0/i-15:0); CDP-DG(i-12:0/i-13:0); Coenzyme A; Cytidine monophosphate; Cytidine triphosphate; Dihydroxyacetone phosphate; Glycerol 3-phosphate; Hydrogen Ion; Isododecanoyl-CoA; Isotridecanoyl-CoA; LysoPA(i-12:0/0:0); NAD; NADH; PA(i-12:0/i-13:0); PG(16:0/16:0); PGP(i-12:0/i-13:0); Phosphate; Pyrophosphate; Water

References
PMID 3027100, PMID 3755721, PMID 3015943, PMID 1721057, PMID 16682971, PMID 16141072